AGORA2 Aeromonas hydrophila 259: Pentose phosphate pathway
Organism: Aeromonas hydrophila 259
19 reactions and 24 genes.

reaction | equation | compartment | EC | gene rule | PMID
DRBK: Deoxyribokinase | ATP + 2-deoxy-D-ribose → 2-deoxy-D-ribose 5-phosphate(2-) + ADP + H+ | cytosol | 2.7.1.15 | F882_RS0113875 or WP_017785319.1 | -
DRPAr: 2-Deoxy-D-ribose-5-phosphate acetaldehyde-lyase | 2-deoxy-D-ribose 5-phosphate(2-) ⇌ Acetaldehyde + Glyceraldehyde 3-phosphate | cytosol | 4.1.2.4 | F882_RS0100295 | -
EDA_R: 2-dehydro-3-deoxy-D-gluconate-6-phosphate | 2-Dehydro-3-deoxy-D-gluconate 6-phosphate ⇌ Glyceraldehyde 3-phosphate + Pyruvate | cytosol | 4.1.2.14 | 1268079.3.2832_1.peg | -
TALA: Transaldolase | Glyceraldehyde 3-phosphate + Sedoheptulose 7-phosphate ⇌ D-Erythrose 4-phosphate + D-Fructose 6-phosphate | cytosol | 2.2.1.2 | 1268079.3.2324_41.peg or 1268079.3.261_41.peg | -
FBA3: Sedoheptulose 1,7-bisphosphate D-glyceraldehyde-3-phosphate-lyase | Sedoheptulose 1,7-bisphosphate ⇌ Dihydroxyacetone phosphate + D-Erythrose 4-phosphate | cytosol | 4.1.2.13 | F882_RS0117120 | -
TKT2: Transketolase | D-Erythrose 4-phosphate + D-xylulose 5-phosphate(2-) ⇌ D-Fructose 6-phosphate + Glyceraldehyde 3-phosphate | cytosol | 2.2.1.1 | 1268079.3.2567_42.peg | -
TDPGAT: D-xylulose-5-phosphate:thiamin diphosphate glycolaldehydetransferase | H+ + Thiamine diphosphate + D-xylulose 5-phosphate(2-) ⇌ alpha,beta-Dihydroxyethyl-ThDP + Glyceraldehyde 3-phosphate | cytosol | - | WP_017784577.1 | -
TKT1: Transketolase | alpha-D-Ribose 5-phosphate + D-xylulose 5-phosphate(2-) ⇌ Glyceraldehyde 3-phosphate + Sedoheptulose 7-phosphate | cytosol | 2.2.1.1 | 1268079.3.2567_42.peg | -
PFK_3: ATPSedoheptulose 7-phosphate 1-phosphotransferase | ATP + Sedoheptulose 7-phosphate → ADP + H+ + Sedoheptulose 1,7-bisphosphate | cytosol | 2.7.1.11 | F882_RS0113545 | -
r0570: 2-Deoxy-D-Ribose 1-Phosphate 1, 5-Phosphomutase Ec:5.4.2.7 | 2-Deoxy-D-ribose 1-phosphate ⇌ 2-deoxy-D-ribose 5-phosphate(2-) | cytosol | 5.4.2.7 | WP_010636141.1 or F882_RS0100285 | -
GNK: gluconokinase | ATP + D-gluconate → 6-Phospho-D-gluconate + ADP + H+ | cytosol | 2.7.1.12 | F882_RS0114385 or F882_RS0114385 | -
EDD: 6-phosphogluconate dehydratase | 6-Phospho-D-gluconate → 2-Dehydro-3-deoxy-D-gluconate 6-phosphate + H2O | cytosol | 4.2.1.12 | 1268079.3.2831_2.peg | -
HMR_9800: ATP:Sedoheptulose 1-Phosphotransferase | Sedoheptulose + ATP ⇌ Sedoheptulose 1-phosphate + ADP + H+ | cytosol | 2.7.1.3 | F882_RS0116815 | -
PGL: 6-Phosphogluconolactonase | 6-phospho-D-glucono-1,5-lactone + H2O → 6-Phospho-D-gluconate + H+ | cytosol | 3.1.1.31 | 1268079.3.2495_32.peg | -
PPM: Phosphopentomutase | alpha-D-Ribose 1-phosphate ⇌ alpha-D-Ribose 5-phosphate | cytosol | 5.4.2.-, 5.4.2.2, 5.4.2.7 | WP_010636141.1 or F882_RS0100285 | -
PRPPS: Phosphoribosylpyrophosphate Synthetase | ATP + alpha-D-Ribose 5-phosphate ⇌ AMP + H+ + 5-Phospho-alpha-D-ribose 1-diphosphate | cytosol | 2.7.6.1 | F882_RS0111760 or WP_005298464.1 | -
RPI: Ribose-5-Phosphate Isomerase | alpha-D-Ribose 5-phosphate ⇌ D-ribulose 5-phosphate(2-) | cytosol | 5.3.1.6 | 1268079.3.3920_39.peg or 1268079.3.3921_39.peg | -
RPE: Ribulose 5-Phosphate 3-Epimerase | D-ribulose 5-phosphate(2-) ⇌ D-xylulose 5-phosphate(2-) | cytosol | 5.1.3.1 | (F882_RS0111555 or WP_010633199.1) or (WP_017782281.1 or F882_RS0101140) | -
RBK: Ribokinase | ATP + D-ribose → ADP + H+ + alpha-D-Ribose 5-phosphate | cytosol | 2.7.1.15 | WP_017785319.1 or F882_RS0113875 | -

Genes: F882_RS0113875, WP_017785319.1, F882_RS0100295, 1268079.3.2832_1.peg, 1268079.3.2831_2.peg, F882_RS0117120, F882_RS0114385, F882_RS0116815, F882_RS0113545, 1268079.3.2495_32.peg, WP_010636141.1, F882_RS0100285, F882_RS0111760, WP_005298464.1, F882_RS0111555, WP_010633199.1, WP_017782281.1, F882_RS0101140, 1268079.3.3920_39.peg, 1268079.3.3921_39.peg, 1268079.3.2324_41.peg, 1268079.3.261_41.peg, WP_017784577.1, 1268079.3.2567_42.peg